AGORA2 Salmonella enterica subsp enterica serovar Agona str 20 H 06: Fatty acid synthesis
Organism: Salmonella enterica subsp enterica serovar Agona str 20 H 06
131 reactions and 11 genes.

1. 2-methylpropionyl-ACPmalonyl-[acyl-carrier-protein] C-acyltransferase (decarboxylating), EC 2.3.1.41
   2-methylpropionyl-ACP,isobutyryl-ACP + H+ + Malonyl-[acyl-carrier protein] -> 4-methyl-3-oxo-pentanoyl-ACP + acyl carrier protein + CO2  (cytosol)
   Genes: SA20_RS12920 and SA20_RS12900

2. 4-methyl-3-oxo-pentanoyl-ACPNADP+ oxidoreductase, EC 1.1.1.100
   4-methyl-3-oxo-pentanoyl-ACP + H+ + NADPH <-> 4-methyl-3-hydroxy-pentanoyl-ACP + NADP+  (cytosol)
   Genes: SA20_RS12910

3. 3-methylbutanoyl-ACPmalonyl-[acyl-carrier-protein] C-acyltransferase (decarboxylating), EC 2.3.1.41
   3-methylbutanoyl-ACP,isovaleryl-ACP + H+ + Malonyl-[acyl-carrier protein] -> 5-methyl-3-oxo-hexanoyl-ACP + acyl carrier protein + CO2  (cytosol)
   Genes: SA20_RS12900 and SA20_RS12920

4. 5-methyl-3-oxo-hexanoyl-ACPNADP+ oxidoreductase, EC 1.1.1.100
   5-methyl-3-oxo-hexanoyl-ACP + H+ + NADPH <-> 5-methyl-3-hydroxy-hexanoyl-ACP + NADP+  (cytosol)
   Genes: SA20_RS12910

5. 5-methyl-3-hydroxy-hexanoyl-ACP hydro-lyase, EC 4.2.1.59
   5-methyl-3-hydroxy-hexanoyl-ACP -> 5-methyl-trans-hex-2-enoyl-ACP + H2O  (cytosol)

6. 5-methyl-trans-hex-2-enoyl-ACPNAD+ oxidoreductase (A-specific), EC 1.3.1.9
   5-methyl-trans-hex-2-enoyl-ACP + H+ + NADH -> 5-methyl-hexanoyl-ACP + NAD+  (cytosol)
   Genes: SA20_RS17095

7. 5-methyl-hexanoyl-ACPmalonyl-[acyl-carrier-protein] C-acyltransferase (decarboxylating), EC 2.3.1.41
   5-methyl-hexanoyl-ACP + H+ + Malonyl-[acyl-carrier protein] -> 7-methyl-3-oxo-octanoyl-ACP + acyl carrier protein + CO2  (cytosol)
   Genes: SA20_RS12900 and SA20_RS12920

8. 7-methyl-3-oxo-octanoyl-ACPNADP+ oxidoreductase, EC 1.1.1.100
   7-methyl-3-oxo-octanoyl-ACP + H+ + NADPH <-> 7-methyl-3-hydroxy-octanoyl-ACP + NADP+  (cytosol)
   Genes: SA20_RS12910

9. 7-methyl-3-hydroxy-octanoyl-ACP hydro-lyase, EC 4.2.1.59
   7-methyl-3-hydroxy-octanoyl-ACP -> 7-methyl-trans-oct-2-enoyl-ACP + H2O  (cytosol)

10. 7-methyl-trans-oct-2-enoyl-ACPNAD+ oxidoreductase (A-specific), EC 1.3.1.9
   7-methyl-trans-oct-2-enoyl-ACP + H+ + NADH -> 7-methyl-octanoyl-ACP + NAD+  (cytosol)
   Genes: SA20_RS17095

11. 7-methyl-octanoyl-ACPmalonyl-[acyl-carrier-protein] C-acyltransferase (decarboxylating), EC 2.3.1.41
   7-methyl-octanoyl-ACP + H+ + Malonyl-[acyl-carrier protein] -> 9-methyl-3-oxo-decanoyl-ACP + acyl carrier protein + CO2  (cytosol)
   Genes: SA20_RS12900 and SA20_RS12920

12. 9-methyl-3-oxo-decanoyl-ACPNADP+ oxidoreductase, EC 1.1.1.100
   9-methyl-3-oxo-decanoyl-ACP + H+ + NADPH <-> 9-methyl-3-hydroxy-decanoyl-ACP + NADP+  (cytosol)
   Genes: SA20_RS12910

13. 9-methyl-3-hydroxy-decanoyl-ACP hydro-lyase, EC 4.2.1.59
   9-methyl-3-hydroxy-decanoyl-ACP -> 9-methyl-trans-dec-2-enoyl-ACP + H2O  (cytosol)

14. 9-methyl-trans-dec-2-enoyl-ACPNAD+ oxidoreductase (A-specific), EC 1.3.1.9
   9-methyl-trans-dec-2-enoyl-ACP + H+ + NADH -> 9-methyl-decanoyl-ACP + NAD+  (cytosol)
   Genes: SA20_RS17095

15. 9-methyl-decanoyl-ACPmalonyl-[acyl-carrier-protein] C-acyltransferase (decarboxylating), EC 2.3.1.41
   9-methyl-decanoyl-ACP + H+ + Malonyl-[acyl-carrier protein] -> 11-methyl-3-oxo-dodecanoyl-ACP + acyl carrier protein + CO2  (cytosol)
   Genes: SA20_RS12900 and SA20_RS12920

16. 11-methyl-3-oxo-dodecanoyl-ACPNADP+ oxidoreductase, EC 1.1.1.100
   11-methyl-3-oxo-dodecanoyl-ACP + H+ + NADPH <-> 11-methyl-3-hydroxy-dodecanoyl-ACP + NADP+  (cytosol)
   Genes: SA20_RS12910

17. 11-methyl-3-hydroxy-dodecanoyl-ACP hydro-lyase, EC 4.2.1.59
   11-methyl-3-hydroxy-dodecanoyl-ACP -> 11-methyl-trans-dodec-2-enoyl-ACP + H2O  (cytosol)

18. 11-methyl-trans-dodec-2-enoyl-ACPNAD+ oxidoreductase (A-specific), EC 1.3.1.9
   11-methyl-trans-dodec-2-enoyl-ACP + H+ + NADH -> 11-methyl-dodecanoyl-ACP + NAD+  (cytosol)
   Genes: SA20_RS17095

19. 11-methyl-dodecanoyl-ACPmalonyl-[acyl-carrier-protein] C-acyltransferase (decarboxylating), EC 2.3.1.41
   11-methyl-dodecanoyl-ACP + H+ + Malonyl-[acyl-carrier protein] -> 13-methyl-3-oxo-tetra-decanoyl-ACP + acyl carrier protein + CO2  (cytosol)
   Genes: SA20_RS12900 and SA20_RS12920

20. 13-methyl-3-oxo-tetra-decanoyl-ACPNADP+ oxidoreductase, EC 1.1.1.100
   13-methyl-3-oxo-tetra-decanoyl-ACP + H+ + NADPH <-> 13-methyl-3-hydroxy-tetra-decanoyl-ACP + NADP+  (cytosol)
   Genes: SA20_RS12910

21. 13-methyl-3-hydroxy-tetra-decanoyl-ACP hydro-lyase, EC 4.2.1.59
   13-methyl-3-hydroxy-tetra-decanoyl-ACP -> 13-methyl-trans-tetra-dec-2-enoyl-ACP + H2O  (cytosol)

22. 13-methyl-trans-tetra-dec-2-enoyl-ACPNAD+ oxidoreductase (A-specific), EC 1.3.1.9
   13-methyl-trans-tetra-dec-2-enoyl-ACP + H+ + NADH -> 13-methyl-tetra-decanoyl-ACP + NAD+  (cytosol)
   Genes: SA20_RS17095

23. 13-methyl-tetra-decanoyl-ACPmalonyl-[acyl-carrier-protein] C-acyltransferase (decarboxylating), EC 2.3.1.41
   13-methyl-tetra-decanoyl-ACP + H+ + Malonyl-[acyl-carrier protein] -> 15-methyl-3-oxo-hexa-decanoyl-ACP + acyl carrier protein + CO2  (cytosol)
   Genes: SA20_RS12900 and SA20_RS12920

24. 15-methyl-3-oxo-hexa-decanoyl-ACPNADP+ oxidoreductase, EC 1.1.1.100
   15-methyl-3-oxo-hexa-decanoyl-ACP + H+ + NADPH <-> 15-methyl-3-hydroxy-hexa-decanoyl-ACP + NADP+  (cytosol)
   Genes: SA20_RS12910

25. 15-methyl-3-hydroxy-hexa-decanoyl-ACP hydro-lyase, EC 4.2.1.59
   15-methyl-3-hydroxy-hexa-decanoyl-ACP -> 15-methyl-trans-hexa-dec-2-enoyl-ACP + H2O  (cytosol)

26. 15-methyl-trans-hexa-dec-2-enoyl-ACPNAD+ oxidoreductase (A-specific), EC 1.3.1.9
   15-methyl-trans-hexa-dec-2-enoyl-ACP + H+ + NADH -> 15-methyl-hexa-decanoyl-ACP + NAD+  (cytosol)
   Genes: SA20_RS17095

27. 4-methyl-3-oxo-hexanoyl-ACPmalonyl-[acyl-carrier-protein] C-acyltransferase (decarboxylating), EC 2.3.1.41
   2-methylbutanoyl-ACP,2-methylbutyryl-ACP + H+ + Malonyl-[acyl-carrier protein] -> 4-methyl-3-oxo-hexanoyl-ACP + acyl carrier protein + CO2  (cytosol)
   Genes: SA20_RS12900 and SA20_RS12920

28. 4-methyl-3-oxo-hexanoyl-ACPNADP+ oxidoreductase, EC 1.1.1.100
   4-methyl-3-oxo-hexanoyl-ACP + H+ + NADPH <-> 4-methyl-3-hydroxy-hexanoyl-ACP + NADP+  (cytosol)
   Genes: SA20_RS12910

29. 4-methyl-3-hydroxy-hexanoyl-ACP hydro-lyase, EC 4.2.1.59
   4-methyl-3-hydroxy-hexanoyl-ACP -> 4-methyl-trans-hex-2-enoyl-ACP + H2O  (cytosol)

30. 4-methyl-trans-hex-2-enoyl-ACPNAD+ oxidoreductase (A-specific), EC 1.3.1.9
   4-methyl-trans-hex-2-enoyl-ACP + H+ + NADH -> 4-methyl-hexanoyl-ACP + NAD+  (cytosol)
   Genes: SA20_RS17095

31. 4-methyl-hexanoyl-ACPmalonyl-[acyl-carrier-protein] C-acyltransferase (decarboxylating), EC 2.3.1.41
   4-methyl-hexanoyl-ACP + H+ + Malonyl-[acyl-carrier protein] -> 6-methyl-3-oxo-octanoyl-ACP + acyl carrier protein + CO2  (cytosol)
   Genes: SA20_RS12920 and SA20_RS12900

32. 6-methyl-3-oxo-octanoyl-ACPNADP+ oxidoreductase, EC 1.1.1.100
   6-methyl-3-oxo-octanoyl-ACP + H+ + NADPH <-> 6-methyl-3-hydroxy-octanoyl-ACP + NADP+  (cytosol)
   Genes: SA20_RS12910

33. 6-methyl-3-hydroxy-octanoyl-ACP hydro-lyase, EC 4.2.1.59
   6-methyl-3-hydroxy-octanoyl-ACP -> 6-methyl-trans-oct-2-enoyl-ACP + H2O  (cytosol)

34. 6-methyl-trans-oct-2-enoyl-ACPNAD+ oxidoreductase (A-specific), EC 1.3.1.9
   6-methyl-trans-oct-2-enoyl-ACP + H+ + NADH -> 6-methyl-octanoyl-ACP + NAD+  (cytosol)
   Genes: SA20_RS17095

35. 6-methyl-octanoyl-ACPmalonyl-[acyl-carrier-protein] C-acyltransferase (decarboxylating), EC 2.3.1.41
   6-methyl-octanoyl-ACP + H+ + Malonyl-[acyl-carrier protein] -> 8-methyl-3-oxo-decanoyl-ACP + acyl carrier protein + CO2  (cytosol)
   Genes: SA20_RS12920 and SA20_RS12900

36. 8-methyl-3-oxo-decanoyl-ACPNADP+ oxidoreductase, EC 1.1.1.100
   8-methyl-3-oxo-decanoyl-ACP + H+ + NADPH <-> 8-methyl-3-hydroxy-decanoyl-ACP + NADP+  (cytosol)
   Genes: SA20_RS12910

37. 8-methyl-3-hydroxy-decanoyl-ACP hydro-lyase, EC 4.2.1.59
   8-methyl-3-hydroxy-decanoyl-ACP -> 8-methyl-trans-dec-2-enoyl-ACP + H2O  (cytosol)

38. 8-methyl-trans-dec-2-enoyl-ACPNAD+ oxidoreductase (A-specific), EC 1.3.1.9
   8-methyl-trans-dec-2-enoyl-ACP + H+ + NADH -> 8-methyl-decanoyl-ACP + NAD+  (cytosol)
   Genes: SA20_RS17095

39. 8-methyl-decanoyl-ACPmalonyl-[acyl-carrier-protein] C-acyltransferase (decarboxylating), EC 2.3.1.41
   8-methyl-decanoyl-ACP + H+ + Malonyl-[acyl-carrier protein] -> 10-methyl-3-oxo-dodecanoyl-ACP + acyl carrier protein + CO2  (cytosol)
   Genes: SA20_RS12900 and SA20_RS12920

40. 10-methyl-3-oxo-dodecanoyl-ACPNADP+ oxidoreductase, EC 1.1.1.100
   10-methyl-3-oxo-dodecanoyl-ACP + H+ + NADPH <-> 10-methyl-3-hydroxy-dodecanoyl-ACP + NADP+  (cytosol)
   Genes: SA20_RS12910

41. 10-methyl-3-hydroxy-dodecanoyl-ACP hydro-lyase, EC 4.2.1.59
   10-methyl-3-hydroxy-dodecanoyl-ACP -> 10-methyl-trans-dodec-2-enoyl-ACP + H2O  (cytosol)

42. 10-methyl-trans-dodec-2-enoyl-ACPNAD+ oxidoreductase (A-specific), EC 1.3.1.9
   10-methyl-trans-dodec-2-enoyl-ACP + H+ + NADH -> 10-methyl-dodecanoyl-ACP + NAD+  (cytosol)
   Genes: SA20_RS17095

43. 10-methyl-dodecanoyl-ACPmalonyl-[acyl-carrier-protein] C-acyltransferase (decarboxylating), EC 2.3.1.41
   10-methyl-dodecanoyl-ACP + H+ + Malonyl-[acyl-carrier protein] -> 12-methyl-3-oxo-tetra-decanoyl-ACP + acyl carrier protein + CO2  (cytosol)
   Genes: SA20_RS12900 and SA20_RS12920

44. 12-methyl-3-oxo-tetra-decanoyl-ACPNADP+ oxidoreductase, EC 1.1.1.100
   12-methyl-3-oxo-tetra-decanoyl-ACP + H+ + NADPH <-> 12-methyl-3-hydroxy-tetra-decanoyl-ACP + NADP+  (cytosol)
   Genes: SA20_RS12910

45. 12-methyl-3-hydroxy-tetra-decanoyl-ACP hydro-lyase, EC 4.2.1.59
   12-methyl-3-hydroxy-tetra-decanoyl-ACP -> 12-methyl-trans-tetra-dec-2-enoyl-ACP + H2O  (cytosol)

46. 12-methyl-trans-tetra-dec-2-enoyl-ACPNAD+ oxidoreductase (A-specific), EC 1.3.1.9
   12-methyl-trans-tetra-dec-2-enoyl-ACP + H+ + NADH -> 12-methyl-tetra-decanoyl-ACP + NAD+  (cytosol)
   Genes: SA20_RS17095

47. 12-methyl-tetra-decanoyl-ACPmalonyl-[acyl-carrier-protein] C-acyltransferase (decarboxylating), EC 2.3.1.41
   12-methyl-tetra-decanoyl-ACP + H+ + Malonyl-[acyl-carrier protein] -> 14-methyl-3-oxo-hexa-decanoyl-ACP + acyl carrier protein + CO2  (cytosol)
   Genes: SA20_RS12920 and SA20_RS12900

48. 14-methyl-3-oxo-hexa-decanoyl-ACPNADP+ oxidoreductase, EC 1.1.1.100
   14-methyl-3-oxo-hexa-decanoyl-ACP + H+ + NADPH <-> 14-methyl-3-hydroxy-hexa-decanoyl-ACP + NADP+  (cytosol)
   Genes: SA20_RS12910

49. 14-methyl-3-hydroxy-hexa-decanoyl-ACP hydro-lyase, EC 4.2.1.59
   14-methyl-3-hydroxy-hexa-decanoyl-ACP -> 14-methyl-trans-hexa-dec-2-enoyl-ACP + H2O  (cytosol)

50. 14-methyl-trans-hexa-dec-2-enoyl-ACPNAD+ oxidoreductase (A-specific), EC 1.3.1.9
   14-methyl-trans-hexa-dec-2-enoyl-ACP + H+ + NADH -> 14-methyl-hexa-decanoyl-ACP + NAD+  (cytosol)
   Genes: SA20_RS17095

51. 10-methyl-trans-undec-2-enoyl-ACPNAD+ oxidoreductase (A-specific), EC 1.3.1.9
   10-methyl-trans-undec-2-enoyl-ACP + H+ + NADH -> 10-methyl-undecanoyl-ACP + NAD+  (cytosol)
   Genes: SA20_RS17095

52. 10-methyl-undecanoyl-ACPmalonyl-[acyl-carrier-protein] C-acyltransferase (decarboxylating), EC 2.3.1.41
   10-methyl-undecanoyl-ACP + H+ + Malonyl-[acyl-carrier protein] -> 12-methyl-3-oxo-tridecanoyl-ACP + acyl carrier protein + CO2  (cytosol)
   Genes: SA20_RS12920 and SA20_RS12900

53. 12-methyl-3-oxo-tridecanoyl-ACPNADP+ oxidoreductase, EC 1.1.1.100
   12-methyl-3-oxo-tridecanoyl-ACP + H+ + NADPH <-> 12-methyl-3-hydroxy-tridecanoyl-ACP + NADP+  (cytosol)
   Genes: SA20_RS12910

54. 12-methyl-trans-tridec-2-enoyl-ACPNAD+ oxidoreductase (A-specific), EC 1.3.1.9
   12-methyl-trans-tridec-2-enoyl-ACP + H+ + NADH -> 12-methyl-tridecanoyl-ACP + NAD+  (cytosol)
   Genes: SA20_RS17095

55. 12-methyl-tridecanoyl-ACPmalonyl-[acyl-carrier-protein] C-acyltransferase (decarboxylating), EC 2.3.1.41
   12-methyl-tridecanoyl-ACP + H+ + Malonyl-[acyl-carrier protein] -> 14-methyl-3-oxo-pentadecanoyl-ACP + acyl carrier protein + CO2  (cytosol)
   Genes: SA20_RS12920 and SA20_RS12900

56. 14-methyl-3-oxo-pentadecanoyl-ACPNADP+ oxidoreductase, EC 1.1.1.100
   14-methyl-3-oxo-pentadecanoyl-ACP + H+ + NADPH <-> 14-methyl-3-hydroxy-pentadecanoyl-ACP + NADP+  (cytosol)
   Genes: SA20_RS12910

57. 14-methyl-trans-pentadec-2-enoyl-ACPNAD+ oxidoreductase (A-specific), EC 1.3.1.9
   14-methyl-trans-pentadec-2-enoyl-ACP + H+ + NADH -> 14-methyl-pentadecanoyl-ACP + NAD+  (cytosol)
   Genes: SA20_RS17095

58. 4-methyl-trans-pent-2-enoyl-ACPNAD+ oxidoreductase (A-specific), EC 1.3.1.9
   4-methyl-trans-pent-2-enoyl-ACP + H+ + NADH -> 4-methyl-pentanoyl-ACP + NAD+  (cytosol)
   Genes: SA20_RS17095

59. 4-methyl-pentanoyl-ACPmalonyl-[acyl-carrier-protein] C-acyltransferase (decarboxylating), EC 2.3.1.41
   4-methyl-pentanoyl-ACP + H+ + Malonyl-[acyl-carrier protein] -> 6-methyl-3-oxo-heptanoyl-ACP + acyl carrier protein + CO2  (cytosol)
   Genes: SA20_RS12900 and SA20_RS12920

60. 6-methyl-3-oxo-heptanoyl-ACPNADP+ oxidoreductase, EC 1.1.1.100
   6-methyl-3-oxo-heptanoyl-ACP + H+ + NADPH <-> 6-methyl-3-hydroxy-heptanoyl-ACP + NADP+  (cytosol)
   Genes: SA20_RS12910

61. 6-methyl-trans-hept-2-enoyl-ACPNAD+ oxidoreductase (A-specific), EC 1.3.1.9
   6-methyl-trans-hept-2-enoyl-ACP + H+ + NADH -> 6-methyl-heptanoyl-ACP + NAD+  (cytosol)
   Genes: SA20_RS17095

62. 6-methyl-heptanoyl-ACPmalonyl-[acyl-carrier-protein] C-acyltransferase (decarboxylating), EC 2.3.1.41
   6-methyl-heptanoyl-ACP + H+ + Malonyl-[acyl-carrier protein] -> 8-methyl-3-oxo-nonanoyl-ACP + acyl carrier protein + CO2  (cytosol)
   Genes: SA20_RS12920 and SA20_RS12900

63. 8-methyl-3-oxo-nonanoyl-ACPNADP+ oxidoreductase, EC 1.1.1.100
   8-methyl-3-oxo-nonanoyl-ACP + H+ + NADPH <-> 8-methyl-3-hydroxy-nonanoyl-ACP + NADP+  (cytosol)
   Genes: SA20_RS12910

64. 8-methyl-trans-non-2-enoyl-ACPNAD+ oxidoreductase (A-specific), EC 1.3.1.9
   8-methyl-trans-non-2-enoyl-ACP + H+ + NADH -> 8-methyl-nonanoyl-ACP + NAD+  (cytosol)
   Genes: SA20_RS17095

65. 8-methyl-nonanoyl-ACPmalonyl-[acyl-carrier-protein] C-acyltransferase (decarboxylating), EC 2.3.1.41
   8-methyl-nonanoyl-ACP + H+ + Malonyl-[acyl-carrier protein] -> 10-methyl-3-oxo-undecanoyl-ACP + acyl carrier protein + CO2  (cytosol)
   Genes: SA20_RS12920 and SA20_RS12900

66. 10-methyl-3-oxo-undecanoyl-ACPNADP+ oxidoreductase, EC 1.1.1.100
   10-methyl-3-oxo-undecanoyl-ACP + H+ + NADPH <-> 10-methyl-3-hydroxy-undecanoyl-ACP + NADP+  (cytosol)
   Genes: SA20_RS12910

67. 3-hydroxyacyl-CoA dehydratase (3-hydroxyisobutyryl-CoA), EC 4.2.1.17
   2-Methylprop-2-enoyl-CoA + H2O -> (S)-3-Hydroxyisobutyryl-CoA  (cytosol)
   Genes: SA20_RS08710 or SA20_RS25165

68. 2-Methylprop-2-enoyl-CoA (2-Methylbut-2-enoyl-CoA), EC 4.2.1.17
   2-methylcrotonoyl-CoA(4-) + H2O <-> (2S,3S)-3-hydroxy-2-methylbutanoyl-CoA(4-)  (cytosol)
   Genes: SA20_RS08710 or SA20_RS25165

69. 3-hydroxyacyl-CoA dehydrogenase (2-Methylacetoacetyl-CoA), EC 1.1.1.35
   (2S,3S)-3-hydroxy-2-methylbutanoyl-CoA(4-) + NAD+ <-> 2-methylacetoacetyl-CoA(4-) + H+ + NADH  (cytosol)
   Genes: ((SA20_RS25165 or SA20_RS08710) and unknown gene) or (SA20_RS25165 or SA20_RS08710)

70. Fatty-Acid- Coenzyme A Ligase (Tetradecanoate), EC 6.2.1.3
   ATP + CoA + tetradecanoate (n-C14:0) -> AMP + Diphosphate + Tetradecanoyl-CoA (n-C14:0CoA)  (cytosol)
   Genes: WP_001532413.1 or SA20_RS17665

71. C160 Fatty Acid Activation, EC 6.2.1.3
   ATP + CoA + Hexadecanoate (n-C16:0) -> AMP + Palmitoyl-CoA (n-C16:0CoA) + Diphosphate  (cytosol)
   Genes: SA20_RS17665 or WP_001532413.1

72. Fatty-Acid- Coenzyme A Ligase (Hexadecenoate)
   ATP + CoA + Hexadecenoate (n-C16:1) <-> AMP + Hexadecenoyl-CoA (n-C16:1CoA) + Diphosphate  (cytosol)
   Genes: WP_001532413.1 or SA20_RS17665

73. C180 Fatty Acid Activation, EC 6.2.1.3
   ATP + CoA + octadecanoate (n-C18:0) -> AMP + Diphosphate + Stearoyl-CoA (n-C18:0CoA)  (cytosol)
   Genes: WP_001532413.1 or SA20_RS17665

74. C181 Fatty Acid Activation, EC 6.2.1.3
   ATP + CoA + octadecenoate (n-C18:1) -> AMP + Octadecenoyl-CoA (n-C18:1CoA) + Diphosphate  (cytosol)
   Genes: SA20_RS17665 or WP_001532413.1

75. fatty-acid--CoA ligase (ANTEISO15), EC 6.2.1.3
   ATP + CoA + Fatty acid (Anteiso-C15:0) <-> fa4coa,Anteiso-C15:0 CoA Anteisopentadecanoyl-CoA + AMP + Diphosphate  (cytosol)
   Genes: SA20_RS17665 or WP_001532413.1

76. fatty-acid--CoA ligase (ANTEISO17), EC 6.2.1.3
   ATP + CoA + Fatty acid (Anteiso-C17:0) <-> fa12coa,Anteiso-C17:0 CoA Anteisoheptadecanoyl-CoA + AMP + Diphosphate  (cytosol)
   Genes: WP_001532413.1 or SA20_RS17665

77. fatty-acid--CoA ligase (ISO14), EC 6.2.1.3
   ATP + CoA + Fatty acid (Iso-C14:0) <-> AMP + fa1coa,Iso-C14:0 CoA Isotetradecanoyl-CoA + Diphosphate  (cytosol)
   Genes: SA20_RS17665 or WP_001532413.1

78. fatty-acid--CoA ligase (ISO15), EC 6.2.1.3
   ATP + CoA + Fatty acid (Iso-C15:0) <-> AMP + fa3coa,Iso-C15:0 CoA Isopentadecanoyl-CoA + Diphosphate  (cytosol)
   Genes: WP_001532413.1 or SA20_RS17665

79. fatty-acid--CoA ligase (ISO16), EC 6.2.1.3
   ATP + CoA + Fatty acid (iso-C16:0) <-> AMP + fa6coa,Iso-C16:0 CoA Isohexadecanoyl-CoA + Diphosphate  (cytosol)
   Genes: WP_001532413.1 or SA20_RS17665

80. fatty-acid--CoA ligase (ISO17), EC 6.2.1.3
   ATP + CoA + Fatty acid (Iso-C17:0) <-> AMP + fa11coa, Iso-C17:0 CoA Isoheptadecanoyl-CoA + Diphosphate  (cytosol)
   Genes: WP_001532413.1 or SA20_RS17665

81. 3-hydroxyacyl-CoA dehydrogenase (acetoacetyl-CoA), EC 1.1.1.35
   Acetoacetyl-CoA + H+ + NADH <-> (S)-3-hydroxybutanoyl-CoA(4-) + NAD+  (cytosol)
   Genes: (unknown gene and (SA20_RS25165 or SA20_RS08710)) or (SA20_RS25165 or SA20_RS08710)

82. 3-hydroxyacyl-CoA dehydratase (3-hydroxybutanoyl-CoA), EC 4.2.1.17
   (S)-3-hydroxybutanoyl-CoA(4-) <-> crotonoyl-CoA(4-) + H2O  (cytosol)
   Genes: SA20_RS08710 or SA20_RS25165

83. 3-hydroxyacyl-CoA dehydrogenase (3-oxohexanoyl-CoA), EC 1.1.1.35
   3-Oxohexanoyl-CoA + H+ + NADH <-> (S)-3-Hydroxyhexanoyl-CoA + NAD+  (cytosol)
   Genes: ((SA20_RS08710 or SA20_RS25165) and unknown gene) or (SA20_RS08710 or SA20_RS25165)

84. 3-hydroxyacyl-CoA dehydrogenase (3-oxooctanoyl-CoA), EC 1.1.1.35
   3-Oxooctanoyl-CoA + H+ + NADH <-> (S)-3-Hydroxyoctanoyl-CoA + NAD+  (cytosol)
   Genes: (unknown gene and (SA20_RS25165 or SA20_RS08710)) or (SA20_RS08710 or SA20_RS25165)

85. 3-hydroxyacyl-CoA dehydratase (3-hydroxyoctanoyl-CoA), EC 4.2.1.17
   (S)-3-Hydroxyoctanoyl-CoA <-> H2O + trans-Oct-2-enoyl-CoA  (cytosol)
   Genes: SA20_RS25165 or SA20_RS08710

86. 3-hydroxyacyl-CoA dehydrogenase (3-oxodecanoyl-CoA), EC 1.1.1.35
   3-Oxodecanoyl-CoA + H+ + NADH <-> (S)-3-Hydroxydecanoyl-CoA + NAD+  (cytosol)
   Genes: (unknown gene and (SA20_RS25165 or SA20_RS08710)) or (SA20_RS08710 or SA20_RS25165)

87. 3-hydroxyacyl-CoA dehydratase (3-hydroxydecanoyl-CoA), EC 4.2.1.17
   (S)-3-Hydroxydecanoyl-CoA <-> trans-Dec-2-enoyl-CoA + H2O  (cytosol)
   Genes: SA20_RS08710 or SA20_RS25165

88. 3-hydroxyacyl-CoA dehydrogenase (3-oxododecanoyl-CoA), EC 1.1.1.35
   3-Oxododecanoyl-CoA + H+ + NADH <-> (S)-3-Hydroxydodecanoyl-CoA + NAD+  (cytosol)
   Genes: (unknown gene and (SA20_RS08710 or SA20_RS25165)) or (SA20_RS08710 or SA20_RS25165)

89. 3-hydroxyacyl-CoA dehydratase (3-hydroxydodecanoyl-CoA), EC 4.2.1.17
   (S)-3-Hydroxydodecanoyl-CoA <-> trans-Dodec-2-enoyl-CoA + H2O  (cytosol)
   Genes: SA20_RS25165 or SA20_RS08710

90. 3-hydroxyacyl-CoA dehydrogenase (3-oxotetradecanoyl-CoA), EC 1.1.1.35
   3-Oxotetradecanoyl-CoA + H+ + NADH <-> (S)-3-Hydroxytetradecanoyl-CoA + NAD+  (cytosol)
   Genes: ((SA20_RS08710 or SA20_RS25165) and unknown gene) or (SA20_RS08710 or SA20_RS25165)

91. 3-hydroxyacyl-CoA dehydratase (3-hydroxytetradecanoyl-CoA), EC 4.2.1.17
   (S)-3-Hydroxytetradecanoyl-CoA <-> H2O + trans-Tetradec-2-enoyl-CoA  (cytosol)
   Genes: SA20_RS08710 or SA20_RS25165

92. 3-hydroxyacyl-CoA dehydrogenase (3-oxohexadecanoyl-CoA), EC 1.1.1.35
   3-oxopalmitoyl-CoA(4-) + H+ + NADH <-> (S)-3-Hydroxyhexadecanoyl-CoA + NAD+  (cytosol)
   Genes: (unknown gene and (SA20_RS25165 or SA20_RS08710)) or (SA20_RS25165 or SA20_RS08710)

93. 3-hydroxyacyl-CoA dehydratase (3-hydroxyhexadecanoyl-CoA), EC 4.2.1.17
   (S)-3-Hydroxyhexadecanoyl-CoA <-> H2O + trans-Hexadec-2-enoyl-CoA  (cytosol)
   Genes: SA20_RS25165 or SA20_RS08710

94. 3-hydroxyadipyl-CoA dehydrogenase (NADH), EC 1.1.1.35
   (3S)-3-Hydroxyadipyl-CoA + NAD+ -> H+ + NADH + 3-Oxoadipyl-CoA  (cytosol)
   Genes: (unknown gene and (SA20_RS25165 or SA20_RS08710)) or (SA20_RS08710 or SA20_RS25165)

95. beta-ketoacyl-ACP synthase, EC 2.3.1.41
   Acetyl-ACP + H+ + Malonyl-[acyl-carrier protein] -> acyl carrier protein + Acetoacetyl-ACP + CO2  (cytosol)
   Genes: (SA20_RS12920 and SA20_RS12900) or SA20_RS08760

96. 3-oxoacyl-[acyl-carrier-protein] reductase (n-C4:0), EC 1.1.1.100
   Acetoacetyl-ACP + H+ + NADPH <-> (3R)-3-Hydroxyacyl-[acyl-carrier protein] + NADP+  (cytosol)
   Genes: SA20_RS12910

97. 3-hydroxyacyl-[acyl-carrier-protein] dehydratase (n-C4:0), EC 4.2.1.59
   (3R)-3-Hydroxyacyl-[acyl-carrier protein] -> But-2-enoyl-[acyl-carrier protein] + H2O  (cytosol)

98. enoyl-[acyl-carrier-protein] reductase (NADH) (n-C4:0), EC 1.3.1.9
   But-2-enoyl-[acyl-carrier protein] + H+ + NADH -> Butyryl-ACP (n-C4:0ACP) + NAD+  (cytosol)
   Genes: SA20_RS17095

99. 3-oxoacyl-[acyl-carrier-protein] synthase (n-C6:0), EC 2.3.1.41
   Butyryl-ACP (n-C4:0ACP) + H+ + Malonyl-[acyl-carrier protein] -> 3-Oxohexanoyl-[acyl-carrier protein] + acyl carrier protein + CO2  (cytosol)
   Genes: (SA20_RS12920 and SA20_RS12900) or SA20_RS08760

100. 3-oxoacyl-[acyl-carrier-protein] reductase (n-C6:0), EC 1.1.1.100
   3-Oxohexanoyl-[acyl-carrier protein] + H+ + NADPH <-> (R)-3-Hydroxyhexanoyl-[acyl-carrier protein] + NADP+  (cytosol)
   Genes: SA20_RS12910

101. 3-hydroxyacyl-[acyl-carrier-protein] dehydratase (n-C6:0), EC 4.2.1.59
   (R)-3-Hydroxyhexanoyl-[acyl-carrier protein] -> H2O + trans-Hex-2-enoyl-[acyl-carrier protein]  (cytosol)

102. enoyl-[acyl-carrier-protein] reductase (NADH) (n-C6:0), EC 1.3.1.9
   H+ + NADH + trans-Hex-2-enoyl-[acyl-carrier protein] -> Hexanoyl-ACP (n-C6:0ACP) + NAD+  (cytosol)
   Genes: SA20_RS17095

103. 3-oxoacyl-[acyl-carrier-protein] synthase (n-C8:0), EC 2.3.1.41
   H+ + Hexanoyl-ACP (n-C6:0ACP) + Malonyl-[acyl-carrier protein] -> 3-Oxooctanoyl-[acyl-carrier protein] + acyl carrier protein + CO2  (cytosol)
   Genes: (SA20_RS12900 and SA20_RS12920) or SA20_RS08760

104. 3-oxoacyl-[acyl-carrier-protein] reductase (n-C8:0), EC 1.1.1.100
   3-Oxooctanoyl-[acyl-carrier protein] + H+ + NADPH <-> (R)-3-Hydroxyoctanoyl-[acyl-carrier protein] + NADP+  (cytosol)
   Genes: SA20_RS12910

105. 3-hydroxyacyl-[acyl-carrier-protein] dehydratase (n-C8:0), EC 4.2.1.59
   (R)-3-Hydroxyoctanoyl-[acyl-carrier protein] -> H2O + trans-Oct-2-enoyl-[acyl-carrier protein]  (cytosol)

106. enoyl-[acyl-carrier-protein] reductase (NADH) (n-C8:0), EC 1.3.1.9
   H+ + NADH + trans-Oct-2-enoyl-[acyl-carrier protein] -> NAD+ + Octanoyl-ACP (n-C8:0ACP)  (cytosol)
   Genes: SA20_RS17095

107. 3-oxoacyl-[acyl-carrier-protein] synthase (n-C10:0), EC 2.3.1.41
   H+ + Malonyl-[acyl-carrier protein] + Octanoyl-ACP (n-C8:0ACP) -> 3-Oxodecanoyl-[acyl-carrier protein] + acyl carrier protein + CO2  (cytosol)
   Genes: (SA20_RS12920 and SA20_RS12900) or SA20_RS08760

108. 3-oxoacyl-[acyl-carrier-protein] reductase (n-C10:0), EC 1.1.1.100
   3-Oxodecanoyl-[acyl-carrier protein] + H+ + NADPH <-> (R)-3-Hydroxydecanoyl-[acyl-carrier protein] + NADP+  (cytosol)
   Genes: SA20_RS12910

109. 3-hydroxyacyl-[acyl-carrier-protein] dehydratase (n-C10:0), EC 4.2.1.59
   (R)-3-Hydroxydecanoyl-[acyl-carrier protein] -> H2O + trans-Dec-2-enoyl-[acyl-carrier protein]  (cytosol)

110. enoyl-[acyl-carrier-protein] reductase (NADH) (n-C10:0), EC 1.3.1.9
   H+ + NADH + trans-Dec-2-enoyl-[acyl-carrier protein] -> Decanoyl-ACP (n-C10:0ACP) + NAD+  (cytosol)
   Genes: SA20_RS17095

111. 3-oxoacyl-[acyl-carrier-protein] synthase (n-C12:0), EC 2.3.1.41
   Decanoyl-ACP (n-C10:0ACP) + H+ + Malonyl-[acyl-carrier protein] -> 3-Oxododecanoyl-[acyl-carrier protein] + acyl carrier protein + CO2  (cytosol)
   Genes: (SA20_RS12920 and SA20_RS12900) or SA20_RS08760

112. 3-oxoacyl-[acyl-carrier-protein] reductase (n-C12:0), EC 1.1.1.100
   3-Oxododecanoyl-[acyl-carrier protein] + H+ + NADPH <-> (R)-3-Hydroxydodecanoyl-[acyl-carrier protein] + NADP+  (cytosol)
   Genes: SA20_RS12910

113. 3-hydroxyacyl-[acyl-carrier-protein] dehydratase (n-C12:0), EC 4.2.1.59
   (R)-3-Hydroxydodecanoyl-[acyl-carrier protein] -> H2O + trans-Dodec-2-enoyl-[acyl-carrier protein]  (cytosol)

114. enoyl-[acyl-carrier-protein] reductase (NADH) (n-C12:0), EC 1.3.1.9
   H+ + NADH + trans-Dodec-2-enoyl-[acyl-carrier protein] -> Dodecanoyl-ACP (n-C12:0ACP) + NAD+  (cytosol)
   Genes: SA20_RS17095

115. 3-oxoacyl-[acyl-carrier-protein] synthase (n-C14:0), EC 2.3.1.41
   Dodecanoyl-ACP (n-C12:0ACP) + H+ + Malonyl-[acyl-carrier protein] -> 3-Oxotetradecanoyl-[acyl-carrier protein] + acyl carrier protein + CO2  (cytosol)
   Genes: (SA20_RS12920 and SA20_RS12900) or SA20_RS08760

116. 3-oxoacyl-[acyl-carrier-protein] reductase (n-C14:0), EC 1.1.1.100
   3-Oxotetradecanoyl-[acyl-carrier protein] + H+ + NADPH <-> (R)-3-Hydroxytetradecanoyl-[acyl-carrier protein] + NADP+  (cytosol)
   Genes: SA20_RS12910

117. 3-hydroxyacyl-[acyl-carrier-protein] dehydratase (n-C14:0), EC 4.2.1.59
   (R)-3-Hydroxytetradecanoyl-[acyl-carrier protein] -> H2O + trans-Tetradec-2-enoyl-[acyl-carrier protein]  (cytosol)

118. enoyl-[acyl-carrier-protein] reductase (NADH) (n-C14:0), EC 1.3.1.9
   H+ + NADH + trans-Tetradec-2-enoyl-[acyl-carrier protein] -> Myristoyl-ACP (n-C14:0ACP) + NAD+  (cytosol)
   Genes: SA20_RS17095

119. 3-oxoacyl-[acyl-carrier-protein] synthase (n-C16:0), EC 2.3.1.41
   H+ + Malonyl-[acyl-carrier protein] + Myristoyl-ACP (n-C14:0ACP) -> 3-Oxohexadecanoyl-[acyl-carrier protein] + acyl carrier protein + CO2  (cytosol)
   Genes: (SA20_RS12920 and SA20_RS12900) or SA20_RS08760

120. 3-oxoacyl-[acyl-carrier-protein] reductase (n-C16:0), EC 1.1.1.100
   3-Oxohexadecanoyl-[acyl-carrier protein] + H+ + NADPH <-> R-3-hydroxypalmitoyl-[acyl-carrier protein] + NADP+  (cytosol)
   Genes: SA20_RS12910

121. 3-hydroxyacyl-[acyl-carrier-protein] dehydratase (n-C16:0), EC 4.2.1.59
   R-3-hydroxypalmitoyl-[acyl-carrier protein] -> H2O + trans-Hexadec-2-enoyl-[acyl-carrier protein]  (cytosol)

122. enoyl-[acyl-carrier-protein] reductase (NADH) (n-C16:0), EC 1.3.1.9
   H+ + NADH + trans-Hexadec-2-enoyl-[acyl-carrier protein] -> NAD+ + Palmitoyl-ACP (n-C16:0ACP)  (cytosol)
   Genes: SA20_RS17095

123. 3-oxoacyl-[acyl-carrier-protein] synthase (n-C18:0), EC 2.3.1.41
   H+ + Malonyl-[acyl-carrier protein] + Palmitoyl-ACP (n-C16:0ACP) -> 3-Oxooctadecanoyl-[acyl-carrier protein] + acyl carrier protein + CO2  (cytosol)
   Genes: SA20_RS12920 and SA20_RS12900

124. 3-oxoacyl-[acyl-carrier-protein] reductase (n-C18:0), EC 1.1.1.100
   3-Oxooctadecanoyl-[acyl-carrier protein] + H+ + NADPH <-> (R)-3-Hydroxyoctadecanoyl-[acyl-carrier protein] + NADP+  (cytosol)
   Genes: SA20_RS12910

125. 3-hydroxyacyl-[acyl-carrier-protein] dehydratase (n-C18:0), EC 4.2.1.59
   (R)-3-Hydroxyoctadecanoyl-[acyl-carrier protein] -> H2O + trans-octadec-2-enoyl-[acyl-carrier protein]  (cytosol)

126. enoyl-[acyl-carrier-protein] reductase (NADH) (n-C18:0), EC 1.3.1.9
   H+ + NADH + trans-octadec-2-enoyl-[acyl-carrier protein] -> NAD+ + Octadecanoyl-ACP (n-C18:0ACP)  (cytosol)
   Genes: SA20_RS17095

127. Palmitoyl Coenzyme A Hydrolase
   docosanoylcoa + H2O <-> CoA + Behenic acid + H+  (cytosol)
   Genes: SA20_RS26950 or WP_000425488.1

128. Palmitoyl Coenzyme A Hydrolase, EC 3.1.2.2
   H2O + tetracosanoyl-CoA (n-C24:0CoA) <-> CoA + H+ + lignocerate  (cytosol)
   Genes: SA20_RS26950 or WP_000425488.1

129. RE3237
   H2O + nervonyl coenzyme A <-> CoA + H+ + nervonate  (cytosol)
   Genes: SA20_RS26950 or WP_000425488.1

130. RE3238
   11-cis-eicosenoyl-CoA + H2O <-> Eicosenoic acid + CoA + H+  (cytosol)
   Genes: WP_000425488.1 or SA20_RS26950

131. RE3239
   cis-13-docosenoyl-CoA + H2O <-> CoA + docosenoic acid (C22:1) + H+  (cytosol)
   Genes: SA20_RS26950 or WP_000425488.1